One subsystem of Methylobacillus flagellatus KT (ModelSEED/ProjectNotebooks), a genome-scale metabolic model of Methylobacillus flagellatus KT: 17 reactions and 16 genes.
The model file names no subsystems; reactions are grouped by the subsystem or pathway that their identifiers have in BiGG, VMH, KEGG or MetaCyc, so a group may be only a fragment of its pathway.

1. alpha-D-Glucose 1-phosphate 1,6-phosphomutase, EC 5.4.2.2, 5.4.2.5
   Glucose-1-phosphate <-> D-glucose-6-phosphate  (cytosol)
   Genes: GAP

2. alpha-D-Glucose 6-phosphate ketol-isomerase, EC 5.1.3.15, 5.3.1.9
   D-glucose-6-phosphate <-> beta-D-Glucose 6-phosphate  (cytosol)
   Genes: peg_1349

3. beta-D-Glucose 6-phosphate ketol-isomerase, EC 5.3.1.9
   beta-D-Glucose 6-phosphate <-> D-fructose-6-phosphate  (cytosol)
   Genes: peg_1349

4. ATP:D-glucose 6-phosphotransferase, EC 2.7.1.1, 2.7.1.2
   ATP + beta-D-Glucose <-> ADP + beta-D-Glucose 6-phosphate  (cytosol)
   Genes: peg_1398

5. Ethanol:NAD+ oxidoreductase, EC 1.1.1.1, 1.1.1.71
   NAD + Ethanol <-> NADH + Acetaldehyde + H+  (cytosol)
   Genes: peg_2227

6. Acetaldehyde:NAD+ oxidoreductase, EC 1.2.1.3, 1.2.1.5
   NAD + Acetaldehyde + H2O -> NADH + Acetate + 2 H+  (cytosol)
   Genes: peg_2021

7. Acetate:CoA ligase (AMP-forming), EC 6.2.1.1
   Acetate + CoA + ATP + H+ <-> AMP + PPi + Acetyl-CoA  (cytosol)
   Genes: peg_1752

8. acetyl-CoA:enzyme N6-(dihydrolipoyl)lysine S-acetyltransferase, EC 2.3.1.12
   Dihydrolipoamide + Acetyl-CoA <-> CoA + S-Acetyldihydrolipoamide  (cytosol)
   Genes: peg_2099

9. 2-(alpha-Hydroxyethyl)thiamine diphosphate:lipoamide, EC 1.2.4.1
   2-Hydroxyethyl-ThPP + Lipoamide <-> TPP + S-Acetyldihydrolipoamide  (cytosol)
   Genes: peg_2098

10. pyruvate:thiamin diphosphate acetaldehydetransferase, EC 1.2.4.1, 2.2.1.6, 4.1.1.1
   TPP + H+ + Pyruvate -> 2-Hydroxyethyl-ThPP + CO2  (cytosol)
   Genes: peg_2144 or peg_2143 or peg_2098

11. ATP:pyruvate O2-phosphotransferase, EC 2.7.1.40
   ATP + Pyruvate <-> Phosphoenolpyruvate + ADP  (cytosol)
   Genes: peg_2262

12. 2-Phospho-D-glycerate hydro-lyase, EC 4.2.1.11
   2-Phospho-D-glycerate <-> Phosphoenolpyruvate + H2O  (cytosol)
   Genes: peg_1937

13. 2-Phospho-D-glycerate 2,3-phosphomutase, EC 5.4.2.1, 5.4.2.11, 5.4.2.12
   2-Phospho-D-glycerate <-> 3-Phosphoglycerate  (cytosol)
   Genes: peg_2211

14. ATP:3-phospho-D-glycerate 1-phosphotransferase, EC 2.7.2.3
   ATP + H+ + 3-Phosphoglycerate <-> ADP + 1,3-Bisphospho-D-glycerate  (cytosol)
   Genes: peg_2263

15. D-Glyceraldehyde-3-phosphate:NADP+ oxidoreductase(phosphorylating), EC 1.2.1.13, 1.2.1.59
   NADPH + 1,3-Bisphospho-D-glycerate -> NADP + Glyceraldehyde3-phosphate + Phosphate  (cytosol)
   Genes: peg_2264

16. D-Glyceraldehyde-3-phosphate:NAD+ oxidoreductase(phosphorylating), EC 1.2.1.12, 1.2.1.59
   NAD + Glyceraldehyde3-phosphate + Phosphate <-> NADH + 1,3-Bisphospho-D-glycerate  (cytosol)
   Genes: peg_2264

17. D-Glyceraldehyde-3-phosphate ketol-isomerase, EC 5.3.1.1
   Glyceraldehyde3-phosphate <-> Glycerone-phosphate  (cytosol)
   Genes: peg_2088

Subsystem: Glycolysis / Gluconeogenesis